Cardiolipin Biosynthesis CL(22:5(7Z,10Z,13Z,16Z,19Z)/22:5(7Z,10Z,13Z,16Z,19Z)/16:0/22:5(4Z,7Z,10Z,13Z,16Z)) (SMP0342199)

Organism: Mus musculus
Category: Metabolite Pathway / Metabolic

Description:
Cardiolipin (CL) is an important component of the inner mitochondrial membrane where it constitutes about 20% of the total lipid composition. It is essential for the optimal function of numerous enzymes that are involved in mitochondrial energy metabolism (Wikipedia). Cardiolipin biosynthesis occurs mainly in the mitochondria, but there also exists an alternative synthesis route for CDP-diacylglycerol that takes place in the endoplasmic reticulum. This second route may supplement this pathway. All membrane-localized enzymes are coloured dark green in the image. First, dihydroxyacetone phosphate (or glycerone phosphate) from glycolysis is used by the cytosolic enzyme glycerol-3-phosphate dehydrogenase [NAD(+)] to synthesize sn-glycerol 3-phosphate. Second, the mitochondrial outer membrane enzyme glycerol-3-phosphate acyltransferase esterifies an acyl-group to the sn-1 position of sn-glycerol 3-phosphate to form 1-acyl-sn-glycerol 3-phosphate (lysophosphatidic acid or LPA). Third, the enzyme 1-acyl-sn-glycerol-3-phosphate acyltransferase converts LPA into phosphatidic acid (PA or 1,2-diacyl-sn-glycerol 3-phosphate) by esterifying an acyl-group to the sn-2 position of the glycerol backbone. PA is then transferred to the inner mitochondrial membrane to continue cardiolipin synthesis. Fourth, magnesium-dependent phosphatidate cytidylyltransferase catalyzes the conversion of PA into CDP-diacylglycerol. Fifth, CDP-diacylglycerol--glycerol-3-phosphate 3-phosphatidyltransferase synthesizes phosphatidylglycerophosphate (PGP). Sixth, phosphatidylglycerophosphatase and protein-tyrosine phosphatase dephosphorylates PGP to form phosphatidylglycerol (PG). Last, cardiolipin synthase catalyzes the synthesis of cardiolipin by transferring a phosphatidyl group from a second CDP-diacylglycerol to PG. It requires a divalent metal cation cofactor.

References:
PMID 3027100, PMID 3755721, PMID 3015943, PMID 1721057, PMID 16682971, PMID 16141072